AGORA2 Acinetobacter baumannii AB 1594 8: Tetrahydrobiopterin metabolism
Organism: Acinetobacter baumannii AB 1594 8
3 reactions and 3 genes.

reaction | equation | compartment | EC | gene rule | PMID
DHPR: 6, 7-Dihydropteridine Reductase | 6,7-dihydrobiopterin + H+ + NADH → NAD+ + 5,6,7,8-tetrahydrobiopterin | cytosol | 1.5.1.34 | B743_RS0100850 or B743_RS0103345 | -
GTPCI: GTP Cyclohydrolase I | GTP + H2O → 7,8-dihydroneopterin 3-triphosphate(4-) + Formate + H+ | cytosol | 3.5.4.16 | 1221247.3.582_1.peg | -
r0398: NADPH:6, 7-Dihydropteridine Oxidoreductase Ec:1.5.1.34 | 6,7-dihydrobiopterin + H+ + NADPH → NADP+ + 5,6,7,8-tetrahydrobiopterin | cytosol | - | B743_RS0100850 or B743_RS0103345 | -

Genes: B743_RS0100850, B743_RS0103345, 1221247.3.582_1.peg